# Phenazine biosynthesis - Vreelandella neptunia MSP3
KEGG pathway half00405
Organism: Vreelandella neptunia MSP3 (Prokaryotes > Bacteria > other Gammaproteobacteria > Vreelandella)
Derived from the reference map by orthology, which does not show that the pathway is active here.
Only part of this genome's gene assignments is listed here.
Class: Metabolism > Biosynthesis of other secondary metabolites

Reactions:
- Chorismate => Anthranilate. Chorismate + L-Glutamine <=> Anthranilate + Pyruvate + L-Glutamate (R00986, EC 4.1.3.27). Catalysed by anthranilate synthase component II: QEN58_07800, QEN58_12300.
